Cardiolipin Biosynthesis CL(18:1(9Z)/20:4(5Z,8Z,11Z,14Z)/22:5(4Z,7Z,10Z,13Z,16Z)/22:5(7Z,10Z,13Z,16Z,19Z)) (SMP0071048, PW072064)

Organism: Mus musculus
Category: Metabolite Pathway / Metabolic
Propagated by homology from SMP0029152

Description
Cardiolipin (CL) is an important component of the inner mitochondrial membrane where it constitutes about 20% of the total lipid composition. It is essential for the optimal function of numerous enzymes that are involved in mitochondrial energy metabolism (Wikipedia). Cardiolipin biosynthesis occurs mainly in the mitochondria, but there also exists an alternative synthesis route for CDP-diacylglycerol that takes place in the endoplasmic reticulum. This second route may supplement this pathway. All membrane-localized enzymes are coloured dark green in the image. First, dihydroxyacetone phosphate (or glycerone phosphate) from glycolysis is used by the cytosolic enzyme glycerol-3-phosphate dehydrogenase [NAD(+)] to synthesize sn-glycerol 3-phosphate. Second, the mitochondrial outer membrane enzyme glycerol-3-phosphate acyltransferase esterifies an acyl-group to the sn-1 position of sn-glycerol 3-phosphate to form 1-acyl-sn-glycerol 3-phosphate (lysophosphatidic acid or LPA). Third, the enzyme 1-acyl-sn-glycerol-3-phosphate acyltransferase converts LPA into phosphatidic acid (PA or 1,2-diacyl-sn-glycerol 3-phosphate) by esterifying an acyl-group to the sn-2 position of the glycerol backbone. PA is then transferred to the inner mitochondrial membrane to continue cardiolipin synthesis. Fourth, magnesium-dependent phosphatidate cytidylyltransferase catalyzes the conversion of PA into CDP-diacylglycerol. Fifth, CDP-diacylglycerol--glycerol-3-phosphate 3-phosphatidyltransferase synthesizes phosphatidylglycerophosphate (PGP). Sixth, phosphatidylglycerophosphatase and protein-tyrosine phosphatase dephosphorylates PGP to form phosphatidylglycerol (PG). Last, cardiolipin synthase catalyzes the synthesis of cardiolipin by transferring a phosphatidyl group from a second CDP-diacylglycerol to PG. It requires a divalent metal cation cofactor.

Reactions and transport
1. NADH + Dihydroxyacetone phosphate + Hydrogen Ion => NAD + Glycerol 3-phosphate; catalysed by Glycerol-3-phosphate dehydrogenase [NAD(+)], cytoplasmic (Gpd1)
2. Oleoyl-CoA + Glycerol 3-phosphate => Coenzyme A + LPA(18:1(9Z)/0:0); catalysed by Glycerol-3-phosphate acyltransferase 1, mitochondrial (Gpam)
3. LPA(18:1(9Z)/0:0) + Arachidonyl-CoA => PA(18:1(9Z)/20:4(5Z,8Z,11Z,14Z)) + Coenzyme A; catalysed by 1-acyl-sn-glycerol-3-phosphate acyltransferase epsilon (Agpat5)
4. Transport: PA(18:1(9Z)/20:4(5Z,8Z,11Z,14Z)) [Mitochondrial Outer Membrane] => PA(18:1(9Z)/20:4(5Z,8Z,11Z,14Z)) [Mitochondrial Inner Membrane]
5. PA(18:1(9Z)/20:4(5Z,8Z,11Z,14Z)) + Cytidine triphosphate => CDP-DG(18:1(9Z)/20:4(5Z,8Z,11Z,14Z)) + Pyrophosphate; catalysed by Phosphatidate cytidylyltransferase 2 (Cds2); EC 2.7.7.41
6. CDP-DG(18:1(9Z)/20:4(5Z,8Z,11Z,14Z)) + Glycerol 3-phosphate => Cytidine monophosphate + PGP(18:1(9Z)/20:4(5Z,8Z,11Z,14Z)); catalysed by CDP-diacylglycerol--glycerol-3-phosphate 3-phosphatidyltransferase, mitochondrial (Pgs1); EC 2.7.8.5
7. Water + PGP(18:1(9Z)/20:4(5Z,8Z,11Z,14Z)) => Phosphate + PG(18:1(9Z)/20:4(5Z,8Z,11Z,14Z)); catalysed by Phosphatidylglycerophosphatase and protein-tyrosine phosphatase 1 (Ptpmt1)
8. CDP-DG(22:5(4Z,7Z,10Z,13Z,16Z)/22:5(7Z,10Z,13Z,16Z,19Z)) + PG(18:1(9Z)/20:4(5Z,8Z,11Z,14Z)) => Cytidine monophosphate + CL(18:1(9Z)/20:4(5Z,8Z,11Z,14Z)/22:5(4Z,7Z,10Z,13Z,16Z)/22:5(7Z,10Z,13Z,16Z,19Z)); catalysed by Cardiolipin synthase (CMP-forming) (Crls1)

Linked pathways
Glycolysis via Dihydroxyacetone phosphate

Proteins
Glycerol-3-phosphate acyltransferase 1, mitochondrial (Gpam, Q61586); Phosphatidylglycerophosphatase and protein-tyrosine phosphatase 1 (Ptpmt1, Q66GT5); CDP-diacylglycerol--glycerol-3-phosphate 3-phosphatidyltransferase, mitochondrial (Pgs1, Q8BHF7); Phosphatidate cytidylyltransferase 2 (Cds2, Q99L43); 1-acyl-sn-glycerol-3-phosphate acyltransferase epsilon (Agpat5, Q9D1E8); Cardiolipin synthase (CMP-forming) (Crls1, Q80ZM8); Glycerol-3-phosphate dehydrogenase [NAD(+)], cytoplasmic (Gpd1, P13707)

Metabolites
Arachidonyl-CoA; CDP-DG(18:1(9Z)/20:4(5Z,8Z,11Z,14Z)); CDP-DG(22:5(4Z,7Z,10Z,13Z,16Z)/22:5(7Z,10Z,13Z,16Z,19Z)); CL(18:1(9Z)/20:4(5Z,8Z,11Z,14Z)/22:5(4Z,7Z,10Z,13Z,16Z)/22:5(7Z,10Z,13Z,16Z,19Z)); Coenzyme A; Cytidine monophosphate; Cytidine triphosphate; Dihydroxyacetone phosphate; Glycerol 3-phosphate; Hydrogen Ion; LPA(18:1(9Z)/0:0); NAD; NADH; Oleoyl-CoA; PA(18:1(9Z)/20:4(5Z,8Z,11Z,14Z)); PG(18:1(9Z)/20:4(5Z,8Z,11Z,14Z)); PGP(18:1(9Z)/20:4(5Z,8Z,11Z,14Z)); Phosphate; Pyrophosphate; Water

References
PMID 22409430